Pyrimidine metabolism in Fusobacterium hwasookii ChDC F174
Subsystem of 1307442.5 (emmamglass/PATHGENN), a genome-scale metabolic model of Fusobacterium hwasookii ChDC F174. It holds 26 reactions and 32 genes.
The model file names no subsystems; reactions are grouped by the subsystem or pathway that their identifiers have in BiGG, VMH, KEGG or MetaCyc, so a group may be only a fragment of its pathway.
Identifiers like fhw:RN87_00530 are KEGG genes, often of other species, which seem to stand in for this genome's matching genes.

- dCMP + H2O + H+ <=> dUMP + NH3 in the cytosol. Dcmp Aminohydrolase (EC 3.5.4.12), encoded by fhw:RN87_00530.
- 5-10-Methylenetetrahydrofolate + dUMP => dTMP + Dihydrofolate in the cytosol. 5,10-Methylenetetrahydrofolate:dUMP C-methyltransferase (EC 2.1.1.45), encoded by fhw:RN87_10965.
- ATP + H+ + dTMP <=> dTDP + ADP in the cytosol. Thymidylate Kinase (EC 2.7.4.12, 2.7.4.13, 2.7.4.9), encoded by fhw:RN87_10675.
- ATP + H+ + dUMP <=> dUDP + ADP in the cytosol. ATP:dUMP phosphotransferase (EC 2.7.4.4, 2.7.4.9), encoded by fhw:RN87_10675.
- UDP + trdrd <=> H2O + dUDP + trdox in the cytosol. 2'-Deoxyuridine 5'-diphosphate:oxidized-thioredoxin (EC 1.17.4.1), encoded by psor:RSJ16_14285 or fhw:RN87_02830 or fhw:RN87_02825.
- NADPH + H+ + trdox <=> NADP + trdrd in the cytosol. Thioredoxin Reductase (Nadph) (EC 1.6.4.5, 1.8.1.9), encoded by fhw:RN87_01410 or tsm:ASU32_13775 or fhw:RN87_08630 or elm:ELI_0642.
- CDP + trdrd <=> dCDP + H2O + trdox in the cytosol. 2'-Deoxycytidine diphosphate:oxidized-thioredoxin 2'-oxidoreductase (EC 1.17.4.1), encoded by psor:RSJ16_14285 or fhw:RN87_02830 or fhw:RN87_02825.
- ATP + H+ + dCMP <=> ADP + dCDP in the cytosol. Cytidylate Kinase (EC 2.7.4.14, 2.7.4.25), encoded by fhw:RN87_00575.
- dUTP + H2O => PPi + 2 H+ + dUMP in the cytosol. Dutp Pyrophosphatase (EC 3.6.1.19, 3.6.1.23), encoded by ntr:B0W44_04475 or cst:CLOST_0588 or fhw:RN87_08070.
- Deoxyuridine + Phosphate <=> Uracil + deoxyribose-1-phosphate in the cytosol. deoxyuridine:orthophosphate 2-deoxy-D-ribosyltransferase (EC 2.4.2.1, 2.4.2.23, 2.4.2.3), encoded by apv:Apar_0977 or fhw:RN87_05250.
- Uracil + PRPP => UMP + PPi + H+ in the cytosol. UMP diphosphorylase (EC 2.4.2.9), encoded by fnc:HMPREF0946_00039 or fhw:RN87_05140.
- ATP + H+ + UMP <=> ADP + UDP in the cytosol. Ump Kinase (EC 2.7.4.14, 2.7.4.22, 2.7.4.4), encoded by fhw:RN87_00665 or fhw:RN87_00575.
- 5-Methylcytosine + H2O + H+ <=> Thymine + NH3 in the cytosol. 5-Methylcytosine aminohydrolase (EC 3.5.4.1), encoded by loki:Lokiarch_40350.
- Cytosine + H2O + H+ => NH3 + Uracil in the cytosol. Cytosine aminohydrolase (EC 3.5.4.1), encoded by loki:Lokiarch_40350.
- H2O + ATP + L-Glutamine + UTP => ADP + Phosphate + L-Glutamate + CTP + 2 H+ in the cytosol. CTP synthase (EC 6.3.4.2), encoded by hhm:BN341_18130.
- ATP + NH3 + UTP => ADP + Phosphate + CTP + 2 H+ in the cytosol. Utp:Ammonia Ligase (Adp-Forming) (EC 6.3.4.2), encoded by hhm:BN341_18130.
- H2O + 2 ATP + L-Glutamine + H2CO3 => 2 ADP + Phosphate + L-Glutamate + 2 H+ + Carbamoylphosphate in the cytosol. CARBPSYN-RXN (EC 6.3.5.5), encoded by fhw:RN87_05160 or fhw:RN87_05155.
- L-Aspartate + Carbamoylphosphate => N-Carbamoyl-L-aspartate + Phosphate + H+ in the cytosol. ASPCARBTRANS-RXN (EC 2.1.3.2), encoded by fhw:RN87_05145.
- H+ + N-Carbamoyl-L-aspartate <=> H2O + S-Dihydroorotate in the cytosol. Dihydroorotase (EC 3.5.2.3), encoded by fhw:RN87_05150.
- S-Dihydroorotate + NAD <=> Orotate + NADH + H+ in the cytosol. (S)-Dihydroorotate:Nad+ Oxidoreductase (EC 1.3.1.14, 1.3.3.2), encoded by oih:OB1493 or fhw:RN87_05170.
- Orotidylic acid + PPi + H+ <=> PRPP + Orotate in the cytosol. OPRT (EC 2.4.2.10), encoded by fhw:RN87_05205.
- Hydracrylic acid + NADP <=> 3-Oxopropanoate + NADPH + H+ in the cytosol. 3-Hydroxypropionate:Nadp+ Oxidoreductase (EC 1.1.1.-, 1.1.1.298), encoded by fhw:RN87_04620 or amyt:AMYT_0392.
- 3-Ureidopropanoate + H2O + 2 H+ => beta-Alanine + CO2 + NH3 in the cytosol. Beta-ureidopropionase (EC 3.5.1.6), encoded by rbn:RBXJA2T_00395.
- 3-Ureidoisobutyrate + H2O + 2 H+ => L-3-Amino-isobutyrate + CO2 + NH3 in the cytosol. 3-Ureidoisobutyrate amidohydrolase (EC 3.5.1.6), encoded by rbn:RBXJA2T_00395.
- ATP + CMP + H+ <=> ADP + CDP in the cytosol. Cytidylate Kinase (EC 2.7.4.14, 2.7.4.25), encoded by fhw:RN87_00575.
- H+ + Orotidylic acid => CO2 + UMP in the cytosol. ODCase (EC 4.1.1.23), encoded by fhw:RN87_05195.

Genes: fhw:RN87_05145, fhw:RN87_00530, fnc:HMPREF0946_00039, fhw:RN87_05140, ntr:B0W44_04475, cst:CLOST_0588, fhw:RN87_08070, apv:Apar_0977, fhw:RN87_05250, loki:Lokiarch_40350, hhm:BN341_18130, fhw:RN87_05160, fhw:RN87_05155, fhw:RN87_04620, amyt:AMYT_0392, fhw:RN87_10965, fhw:RN87_00665, fhw:RN87_00575, fhw:RN87_01410, tsm:ASU32_13775, fhw:RN87_08630, elm:ELI_0642, oih:OB1493, fhw:RN87_05170, fhw:RN87_05150, rbn:RBXJA2T_00395, fhw:RN87_10675, fhw:RN87_05205, psor:RSJ16_14285, fhw:RN87_02830, fhw:RN87_02825, fhw:RN87_05195